Enterobacter-Hormaechei (paromita98/RECONSTRUCTION-OF-GENOME-SCALE-METABOLIC-MODEL): N-acetyl-D-galactosamine degradation
Organism: Enterobacter hormaechei
7 reactions and 6 genes.

1. N-Acetyl-D-glucosamine-6-phosphate amidohydrolase, EC 3.5.1.25, 3.5.1.80
   H2O + N-Acetyl-D-glucosamine 6-phosphate → Acetate + D-Glucosamine phosphate  (cytosol)
   Genes: NZ_CP035385_1_1287500_1286370 or NZ_CP035385_1_4192656_4193786

2. N-Acetyl-D-galactosamine 6-phosphate amidohydrolase, EC 3.5.1.25, 3.5.1.80
   H2O + N-Acetyl-D-galactosamine 6-phosphate ⇌ Acetate + D-Galactosamine 6-phosphate  (cytosol)
   Genes: NZ_CP035385_1_1287500_1286370 or NZ_CP035385_1_4192656_4193786

3. rxn11877, EC 5.3.1.-
   H2O + D-Galactosamine 6-phosphate → H+ + NH3 + D-Tagatose 6-phosphate  (cytosol)
   Genes: NZ_CP035385_1_4194096_4195190

4. ATP:D-tagatose-6-phosphate 1-phosphotransferase, EC 2.7.1.11
   ATP + D-Tagatose 6-phosphate → H+ + ADP + D-Tagatose 1,6-biphosphate  (cytosol)
   Genes: NZ_CP035385_1_4731808_4730849

5. D-tagatose 1,6-bisphosphate D-glyceraldehyde-3-phosphate-lyase (glycerone-phosphate-forming), EC 4.1.2.40
   D-Tagatose 1,6-biphosphate ⇌ Glycerone-phosphate + Glyceraldehyde3-phosphate  (cytosol)
   Genes: NZ_CP035385_1_4188774_4190048 and NZ_CP035385_1_4195206_4196057

6. ATP:N-acetyl-D-galactosamine 1-phosphotransferase, EC 2.7.1.157, 2.7.1.162
   H+ + ATP + N-Acetyl-D-chondrosamine → ADP + N-Acetyl-alpha-D-galactosamine 1-phosphate  (cytosol)

7. n-acetyl galactosamine kinase
   ATP + N-Acetyl-D-chondrosamine → ADP + N-Acetyl-D-galactosamine 6-phosphate  (cytosol)